# Metabolic pathways - Microbulbifer agarilyticus (part 7 of 8)
KEGG pathway maga01100
Organism: Microbulbifer agarilyticus (Prokaryotes > Bacteria > other Gammaproteobacteria > Microbulbifer)
The steps and any description are KEGG's general ones. This genome's genes are matched to them by orthology.
Only part of this genome's gene assignments is listed here.

Further reactions
* (S)-2-Methylbutanoyl-CoA <=> [Dihydrolipoyllysine-residue (2-methylpropanoyl)transferase] S-(2-methylbutanoyl)dihydrolipoyllysine. (S)-2-Methylbutanoyl-CoA + Enzyme N6-(dihydrolipoyl)lysine <=> CoA + [Dihydrolipoyllysine-residue (2-methylpropanoyl)transferase] S-(2-methylbutanoyl)dihydrolipoyllysine (R03174, EC 2.3.1.168). Catalysed by 2-oxoisovalerate dehydrogenase E2 component (dihydrolipoyl transacylase): Mag101_17630.
* alpha-D-Glucose <=> D-Fructose (R00878, EC 5.3.1.5). Catalysed by xylose isomerase: Mag101_00795.
* D-Fructose 1-phosphate <=> Glycerone phosphate. D-Fructose 1-phosphate <=> Glycerone phosphate + D-Glyceraldehyde (R02568, EC 4.1.2.13). Catalysed by fructose-bisphosphate aldolase, class II: Mag101_15855.
* beta-D-Glucose <=> beta-D-Glucose 6-phosphate. ATP + beta-D-Glucose <=> ADP + beta-D-Glucose 6-phosphate (R01600, EC 2.7.1.2). Catalysed by glucokinase: Mag101_15450.
* CTP <=> CMP. CTP + H2O <=> CMP + Diphosphate (R00515, EC 3.6.1.9, 3.6.1.-). Catalysed by nucleoside triphosphate diphosphatase: Mag101_10510; nucleoside triphosphate pyrophosphatase: Mag101_04655.
* CMP <=> Cytosine. CMP + H2O <=> Cytosine + D-Ribose 5-phosphate (R00510, EC 3.2.2.10). Catalysed by pyrimidine/purine-5'-nucleotide nucleosidase: Mag101_06245.
* CMP <=> Cytidine. CMP + H2O <=> Cytidine + Orthophosphate (R00511, EC 3.1.3.5). Catalysed by 5'-nucleotidase: Mag101_08765.
* CDP <=> CMP. ATP + CMP <=> ADP + CDP (R00512, EC 2.7.4.25). Catalysed by CMP/dCMP kinase: Mag101_10145.
* dCTP <=> dUTP. dCTP + H2O <=> dUTP + Ammonia (R02325, EC 3.5.4.13). Catalysed by dCTP deaminase: Mag101_04845.
* dUDP <=> dUMP. ATP + dUMP <=> ADP + dUDP (R02098, EC 2.7.4.9). Catalysed by dTMP kinase: Mag101_08850.
* Glutaconyl-1-CoA <=> Crotonoyl-CoA. Glutaconyl-1-CoA <=> Crotonoyl-CoA + CO2 (R03028, EC 1.3.8.6, 7.2.4.5). Catalysed by carboxybiotin decarboxylase: Mag101_06275.
* L-Serine <=> D-Serine (R00589, EC 5.1.1.10). Catalysed by amino-acid racemase: Mag101_05190.
* L-Serine <=> Dehydroalanine. L-Serine <=> Dehydroalanine + H2O (R00590, EC 4.3.1.17). Catalysed by L-serine dehydratase: Mag101_09275, Mag101_09625.
* L-Serine <=> 5,10-Methylenetetrahydromethanopterin. L-Serine + 5,6,7,8-Tetrahydromethanopterin <=> 5,10-Methylenetetrahydromethanopterin + Glycine + H2O (R09099, EC 2.1.2.1). Catalysed by glycine hydroxymethyltransferase: glyA.
* Chitin <=> N-Acetyl-D-glucosamine. Chitin + H2O <=> N-Acetyl-D-glucosamine + Chitin (R01206, EC 3.2.1.14). Catalysed by chitinase: Mag101_05070, Mag101_06600, Mag101_07130.
* N-Acetyl-D-glucosamine <=> N-Acetyl-alpha-D-glucosamine 1-phosphate. N-Acetyl-D-glucosamine + ATP <=> N-Acetyl-alpha-D-glucosamine 1-phosphate + ADP (R08968, EC 2.7.1.162, 2.7.1.-). Catalysed by N-acetylmuramate 1-kinase: Mag101_02100.
* Chitin <=> Chitobiose. Chitin + H2O <=> Chitobiose + Chitin (R02334, EC 3.2.1.14). Catalysed by chitinase: Mag101_05070, Mag101_06600, Mag101_07130.
* Chitobiose <=> N-Acetyl-D-glucosamine. Chitobiose + H2O <=> 2 N-Acetyl-D-glucosamine (R00022, EC 3.2.1.52). Catalysed by beta-N-acetylhexosaminidase: Mag101_06085, Mag101_07730; hexosaminidase: Mag101_12725.
* Uroporphyrinogen I <=> Coproporphyrinogen I. Uroporphyrinogen I <=> Coproporphyrinogen I + 4 CO2 (R04972, EC 4.1.1.37). Catalysed by uroporphyrinogen decarboxylase: Mag101_01400.
* Heme <=> Heme O. Heme + H2O + trans,trans-Farnesyl diphosphate <=> Heme O + Diphosphate (R07411, EC 2.5.1.141). Catalysed by heme o synthase: Mag101_00265.
* Heme O <=> Heme A. Heme O + H2O + 2 Acceptor <=> Heme A + 2 Reduced acceptor (R07412, EC 1.17.99.9). Catalysed by heme a synthase: Mag101_00260.
* L-Proline <=> Hydroxyproline. L-Proline + 2-Oxoglutarate + Oxygen <=> Hydroxyproline + Succinate + CO2 (R01252, EC 1.14.11.2). Catalysed by prolyl 4-hydroxylase: Mag101_00735, Mag101_09465.
* Hydroxyproline <=> L-1-Pyrroline-3-hydroxy-5-carboxylate. Hydroxyproline + NAD+ <=> L-1-Pyrroline-3-hydroxy-5-carboxylate + NADH + H+ (R03291, EC 1.5.1.2). Catalysed by pyrroline-5-carboxylate reductase: Mag101_01125.
* Hydroxyproline <=> L-1-Pyrroline-3-hydroxy-5-carboxylate. Hydroxyproline + NADP+ <=> L-1-Pyrroline-3-hydroxy-5-carboxylate + NADPH + H+ (R03293, EC 1.5.1.2). Catalysed by pyrroline-5-carboxylate reductase: Mag101_01125.
* alpha-D-Ribose 1-phosphate <=> D-Ribose 5-phosphate (R01057, EC 5.4.2.2). Catalysed by phosphomannomutase / phosphoglucomutase: Mag101_17220.
* UMP <=> UTP. UTP + H2O <=> UMP + Diphosphate (R00662, EC 3.6.1.9, 3.6.1.-). Catalysed by nucleoside triphosphate diphosphatase: Mag101_10510; nucleoside triphosphate pyrophosphatase: Mag101_04655.
* UMP <=> Uridine. UMP + H2O <=> Uridine + Orthophosphate (R00963, EC 3.1.3.5). Catalysed by 5'-nucleotidase: Mag101_08765.
* UMP <=> Uracil. UMP + H2O <=> Uracil + D-Ribose 5-phosphate (R12955, EC 3.2.2.10). Catalysed by pyrimidine/purine-5'-nucleotide nucleosidase: Mag101_06245.
* Thiamin diphosphate <=> Thiamin monophosphate. Thiamin diphosphate + H2O <=> Thiamin monophosphate + Orthophosphate (R00615, EC 3.6.1.-). Catalysed by ribosome biogenesis GTPase / thiamine phosphate phosphatase: Mag101_01425, Mag101_03075.
* Thiamin diphosphate <=> Thiamin triphosphate. Thiamin diphosphate + ADP <=> Thiamin triphosphate + AMP (R11319, EC 2.7.4.3). Catalysed by adenylate kinase: Mag101_10505.
* Inositol 1-phosphate <=> myo-Inositol. Inositol 1-phosphate + H2O <=> myo-Inositol + Orthophosphate (R01185, EC 3.1.3.25). Catalysed by myo-inositol-1(or 4)-monophosphatase: Mag101_13170.
* Menaquinone <=> Menaquinol. Menaquinone + H+ + NADH <=> Menaquinol + NAD+ (R02964, EC 1.6.5.2). Catalysed by NAD(P)H dehydrogenase (quinone): Mag101_11520.
* 2-Polyprenyl-6-methoxy-1,4-benzoquinone <=> 2-Polyprenyl-3-methyl-6-methoxy-1,4-benzoquinone. 2-Polyprenyl-6-methoxy-1,4-benzoquinone + S-Adenosyl-L-methionine <=> 2-Polyprenyl-3-methyl-6-methoxy-1,4-benzoquinone + S-Adenosyl-L-homocysteine (R08774). Catalysed by demethylmenaquinone methyltransferase / 2-methoxy-6-polyprenyl-1,4-benzoquinol methylase: Mag101_17000.
* 2-Polyprenyl-3-methyl-6-methoxy-1,4-benzoquinone <=> 2-Polyprenyl-3-methyl-5-hydroxy-6-methoxy-1,4-benzoquinone. 2-Polyprenyl-3-methyl-6-methoxy-1,4-benzoquinone + Reduced acceptor + Oxygen <=> 2-Polyprenyl-3-methyl-5-hydroxy-6-methoxy-1,4-benzoquinone + Acceptor + H2O (R08775, EC 1.14.13.-). Catalysed by 3-demethoxyubiquinol 3-hydroxylase: Mag101_15830.
* Links Ubiquinol and Ubiquinone. 2 Ubiquinol + Oxygen + 4 H+ <=> 2 Ubiquinone + 2 H2O + 4 H+ (R11325, EC 7.1.1.7). Catalysed by cytochrome bd ubiquinol oxidase subunit I: Mag101_03355; cytochrome bd ubiquinol oxidase subunit II: Mag101_03350.
* meso-2,6-Diaminoheptanedioate <=> UDP-N-acetylmuramoyl-L-alanyl-gamma-D-glutamyl-meso-2,6-diaminopimelate. ATP + UDP-N-acetylmuramoyl-L-alanyl-D-glutamate + meso-2,6-Diaminoheptanedioate <=> ADP + Orthophosphate + UDP-N-acetylmuramoyl-L-alanyl-gamma-D-glutamyl-meso-2,6-diaminopimelate (R02788, EC 6.3.2.13). Catalysed by UDP-N-acetylmuramoyl-L-alanyl-D-glutamate--2,6-diaminopimelate ligase: Mag101_13275.
* UDP-N-acetylmuramoyl-L-alanyl-gamma-D-glutamyl-meso-2,6-diaminopimelate <=> UDP-N-acetylmuramoyl-L-alanyl-D-glutamyl-6-carboxy-L-lysyl-D-alanyl-D-alanine. ATP + UDP-N-acetylmuramoyl-L-alanyl-gamma-D-glutamyl-meso-2,6-diaminopimelate + D-Alanyl-D-alanine <=> ADP + Orthophosphate + UDP-N-acetylmuramoyl-L-alanyl-D-glutamyl-6-carboxy-L-lysyl-D-alanyl-D-alanine (R04617, EC 6.3.2.10). Catalysed by UDP-N-acetylmuramoyl-tripeptide--D-alanyl-D-alanine ligase: Mag101_13270.
* UDP-N-acetylmuramoyl-L-alanyl-D-glutamyl-6-carboxy-L-lysyl-D-alanyl-D-alanine <=> Undecaprenyl-diphospho-N-acetylmuramoyl-L-alanyl-D-glutamyl-meso-2,6-diaminopimeloyl-D-alanyl-D-alanine. UDP-N-acetylmuramoyl-L-alanyl-D-glutamyl-6-carboxy-L-lysyl-D-alanyl-D-alanine + di-trans,poly-cis-Undecaprenyl phosphate <=> UMP + Undecaprenyl-diphospho-N-acetylmuramoyl-L-alanyl-D-glutamyl-meso-2,6-diaminopimeloyl-D-alanyl-D-alanine (R05630, EC 2.7.8.13). Catalysed by phospho-N-acetylmuramoyl-pentapeptide-transferase: Mag101_13265.
* Undecaprenyl-diphospho-N-acetylmuramoyl-L-alanyl-D-glutamyl-meso-2,6-diaminopimeloyl-D-alanyl-D-alanine <=> Undecaprenyl-diphospho-N-acetylmuramoyl-(N-acetylglucosamine)-L-alanyl-D-glutamyl-meso-2,6-diaminopimeloyl-D-alanyl-D-alanine. Undecaprenyl-diphospho-N-acetylmuramoyl-L-alanyl-D-glutamyl-meso-2,6-diaminopimeloyl-D-alanyl-D-alanine + UDP-N-acetyl-alpha-D-glucosamine <=> Undecaprenyl-diphospho-N-acetylmuramoyl-(N-acetylglucosamine)-L-alanyl-D-glutamyl-meso-2,6-diaminopimeloyl-D-alanyl-D-alanine + UDP (R05032, EC 2.4.1.227). Catalysed by UDP-N-acetylglucosamine--N-acetylmuramyl-(pentapeptide) pyrophosphoryl-undecaprenol N-acetylglucosamine transferase: Mag101_13250.
* UDP-glucose <=> D-Glucose 1-phosphate. UDP-glucose + H2O <=> UMP + D-Glucose 1-phosphate (R00287, EC 3.6.1.9). Catalysed by nucleoside triphosphate diphosphatase: Mag101_10510.
* Sucrose <=> D-Glucose + D-Fructose. Sucrose + H2O <=> D-Fructose + D-Glucose (R00801, EC 3.2.1.20). Catalysed by alpha-glucosidase: Mag101_15240.
* Sucrose <=> D-Glucose 1-phosphate. Sucrose + Orthophosphate <=> D-Fructose + D-Glucose 1-phosphate (R00803, EC 2.4.1.7). Catalysed by sucrose phosphorylase: Mag101_11555.
* Cellobiose <=> D-Glucose. Cellobiose + H2O <=> 2 D-Glucose (R00306, EC 3.2.1.21). Catalysed by beta-glucosidase: Mag101_05015, Mag101_05395, Mag101_05405, Mag101_15460; beta-glucosidase: Mag101_00780.
* Cellulose <=> Cellodextrin. Cellulose + H2O <=> Cellulose + Cellodextrin (R11307, EC 3.2.1.4). Catalysed by endoglucanase: Mag101_04970, Mag101_04990, Mag101_05415, Mag101_15220.
* Cellodextrin <=> Cellobiose. Cellodextrin + (n-2) H2O <=> (n-2) D-Glucose + Cellobiose (R02887, EC 3.2.1.21). Catalysed by beta-glucosidase: Mag101_05015, Mag101_05395, Mag101_05405, Mag101_15460; beta-glucosidase: Mag101_00780.
* Cellodextrin <=> Cellobiose (R11308, EC 3.2.1.4). Catalysed by endoglucanase: Mag101_04970, Mag101_04990, Mag101_05415, Mag101_15220.
* beta-D-Glucoside <=> D-Glucose. beta-D-Glucoside + H2O <=> D-Glucose + ROH (R03527, EC 3.2.1.21). Catalysed by beta-glucosidase: Mag101_05015, Mag101_05395, Mag101_05405, Mag101_15460; beta-glucosidase: Mag101_00780.
* D-Glucuronolactone <=> D-Glucarate. D-Glucuronolactone + NAD+ + 2 H2O <=> D-Glucarate + NADH + H+ (R02957, EC 1.2.1.3). Catalysed by aldehyde dehydrogenase (NAD+): Mag101_00170, Mag101_11055.
* Indole-3-acetaldehyde <=> Indole-3-acetate. Indole-3-acetaldehyde + NAD+ + H2O <=> Indole-3-acetate + NADH + H+ (R02678, EC 1.2.1.3). Catalysed by aldehyde dehydrogenase (NAD+): Mag101_00170, Mag101_11055.
* (Indol-3-yl)acetamide <=> Indole-3-acetate. (Indol-3-yl)acetamide + H2O <=> Indole-3-acetate + Ammonia (R03096, EC 3.5.1.4). Catalysed by amidase: Mag101_06090.
* 4-Hydroxybenzoyl-CoA <=> 4-Hydroxybenzoate. 4-Hydroxybenzoyl-CoA + H2O <=> 4-Hydroxybenzoate + CoA (R01301, EC 3.1.2.23). Catalysed by 4-hydroxybenzoyl-CoA thioesterase: Mag101_13885.
* 3,4-Dihydroxyphenylacetaldehyde <=> 3,4-Dihydroxyphenylacetate. 3,4-Dihydroxyphenylacetaldehyde + NAD+ + H2O <=> 3,4-Dihydroxyphenylacetate + NADH + H+ (R03300, EC 1.2.1.39). Catalysed by phenylacetaldehyde dehydrogenase: Mag101_09865.
* 3-Hydroxyanthranilate <=> Cinnavalininate. 2 3-Hydroxyanthranilate + 4 Oxygen <=> Cinnavalininate + 2 Superoxide + 2 Hydrogen peroxide + 2 H+ (R02670, EC 1.11.1.21). Catalysed by catalase-peroxidase: Mag101_02915, Mag101_05955, Mag101_07075.
* Nicotinate D-ribonucleotide <=> Deamino-NAD+. Deamino-NAD+ + H2O <=> AMP + Nicotinate D-ribonucleotide (R03004, EC 3.6.1.22, 3.6.1.9). Catalysed by NAD+ diphosphatase: Mag101_06975; nucleoside triphosphate diphosphatase: Mag101_10510.
* Nicotinate D-ribonucleotide <=> Nicotinate D-ribonucleoside. Nicotinate D-ribonucleotide + H2O <=> Nicotinate D-ribonucleoside + Orthophosphate (R03346, EC 3.1.3.5). Catalysed by 5'-nucleotidase: Mag101_08765.
* NAD+ <=> NADP+. ATP + NAD+ <=> ADP + NADP+ (R00104, EC 2.7.1.23). Catalysed by NAD+ kinase: Mag101_07520.
* NAD+ <=> NADP+. NADPH + NAD+ <=> NADP+ + NADH (R00112, EC 1.6.1.1). Catalysed by NAD(P) transhydrogenase: Mag101_07805.
* NAD+ <=> NADP+. NADPH + NAD+ + H+ <=> NADP+ + NADH + H+ (R13176, EC 7.1.1.1). Catalysed by proton-translocating NAD(P)+ transhydrogenase subunit beta: Mag101_03810.
* dGDP <=> dGTP. dGTP + Pyruvate <=> dGDP + Phosphoenolpyruvate (R01858, EC 2.7.1.40). Catalysed by pyruvate kinase: Mag101_03895, Mag101_04485.
* dGDP <=> dGMP. ATP + dGMP <=> ADP + dGDP (R02090, EC 2.7.4.8). Catalysed by guanylate kinase: Mag101_17365.
* dCDP <=> dCMP. ATP + dCMP <=> ADP + dCDP (R01665, EC 2.7.4.25). Catalysed by CMP/dCMP kinase: Mag101_10145.
* 4-Methyl-2-oxopentanoate <=> L-Leucine. L-Leucine + H2O + NAD+ <=> 4-Methyl-2-oxopentanoate + Ammonia + NADH + H+ (R01088, EC 1.4.1.9). Catalysed by leucine dehydrogenase: Mag101_10400.
* Links Enzyme N6-(lipoyl)lysine + 4-Methyl-2-oxopentanoate and [Dihydrolipoyllysine-residue (2-methylpropanoyl)transferase] S-(3-methylbutanoyl)dihydrolipoyllysine. 4-Methyl-2-oxopentanoate + Enzyme N6-(lipoyl)lysine <=> [Dihydrolipoyllysine-residue (2-methylpropanoyl)transferase] S-(3-methylbutanoyl)dihydrolipoyllysine + CO2 (R01702, EC 1.2.4.4). Catalysed by 2-oxoisovalerate dehydrogenase E1 component subunit alpha: Mag101_17640; 2-oxoisovalerate dehydrogenase E1 component subunit beta: Mag101_17635.
* (Alginate)n <=> Oligouronide with 4-deoxy-alpha-L-erythro-hex-4-enopyranuronosyl group (R03706, EC 4.2.2.3). Catalysed by poly(beta-D-mannuronate) lyase: Mag101_00425.
* 2-(alpha-D-Mannosyl)-3-phosphoglycerate <=> 2-O-(alpha-D-Mannosyl)-D-glycerate. 2-(alpha-D-Mannosyl)-3-phosphoglycerate + H2O <=> 2-O-(alpha-D-Mannosyl)-D-glycerate + Orthophosphate (R05790, EC 3.1.3.70). Catalysed by mannosyl-3-phosphoglycerate phosphatase: Mag101_11545.
* L-Alanine <=> Pyruvate. L-Alanine + NAD+ + H2O <=> Pyruvate + Ammonia + NADH + H+ (R00396, EC 1.4.1.1). Catalysed by alanine dehydrogenase: Mag101_12305.
* L-Alanine <=> D-Alanine (R00401, EC 5.1.1.1). Catalysed by alanine racemase: Mag101_06115, Mag101_14995.
* 4-Guanidinobutanamide <=> 4-Guanidinobutanoate. 4-Guanidinobutanamide + H2O <=> 4-Guanidinobutanoate + Ammonia (R03180, EC 3.5.1.4). Catalysed by amidase: Mag101_06090.
* L-Arginine <=> D-Arginine (R00567, EC 5.1.1.10). Catalysed by amino-acid racemase: Mag101_05190.
* 5-Guanidino-2-oxopentanoate <=> 4-Guanidinobutanal. 5-Guanidino-2-oxopentanoate <=> 4-Guanidinobutanal + CO2 (R03178, EC 4.1.1.75). Catalysed by 5-guanidino-2-oxopentanoate decarboxylase: Mag101_09645.
* 4-Guanidinobutanal <=> 4-Guanidinobutanoate. 4-Guanidinobutanal + NAD+ + H2O <=> 4-Guanidinobutanoate + NADH + H+ (R03177, EC 1.2.1.54). Catalysed by 4-guanidinobutyraldehyde dehydrogenase / NAD-dependent aldehyde dehydrogenase: Mag101_02170.
* L-Arginine <=> 5-Guanidino-2-oxopentanoate. L-Arginine + Pyruvate <=> 5-Guanidino-2-oxopentanoate + L-Alanine (R08197, EC 2.6.1.84). Catalysed by arginine:pyruvate transaminase: Mag101_09640, Mag101_13965.
* Indole <=> L-Tryptophan. L-Serine + Indole <=> L-Tryptophan + H2O (R00674, EC 4.2.1.20). Catalysed by tryptophan synthase alpha chain: Mag101_11610; tryptophan synthase beta chain: Mag101_11615.
* Pyridoxal phosphate <=> Pyridoxamine phosphate. Pyridoxamine phosphate + H2O + Oxygen <=> Pyridoxal phosphate + Ammonia + Hydrogen peroxide (R00277, EC 1.4.3.5). Catalysed by pyridoxamine 5'-phosphate oxidase: Mag101_11045.
* D-Glucono-1,5-lactone <=> D-Glucose. D-Glucose + Quinone <=> D-Glucono-1,5-lactone + Hydroquinone (R00305, EC 1.1.5.9). Catalysed by glucose dehydrogenase: Mag101_17590.
* 2-Dehydro-3-deoxy-D-gluconate <=> (4S)-4,6-Dihydroxy-2,5-dioxohexanoate. 2-Dehydro-3-deoxy-D-gluconate + NAD+ <=> (4S)-4,6-Dihydroxy-2,5-dioxohexanoate + NADH + H+ (R01542, EC 1.1.1.127). Catalysed by 2-dehydro-3-deoxy-D-gluconate 5-dehydrogenase: Mag101_06040.
* O-Phospho-L-serine <=> L-Cysteine. O-Phospho-L-serine + Hydrogen sulfide <=> L-Cysteine + Orthophosphate (R07274, EC 2.5.1.47). Catalysed by cysteine synthase: Mag101_16750.
* Tryptamine <=> Indole-3-acetaldehyde. Tryptamine + H2O + Oxygen <=> Indole-3-acetaldehyde + Ammonia + Hydrogen peroxide (R02173, EC 1.4.3.4). Catalysed by monoamine oxidase: Mag101_15875.
* dTTP <=> dTMP. dTTP + H2O <=> dTMP + Diphosphate (R11323, EC 3.6.1.9, 3.6.1.-). Catalysed by nucleoside triphosphate diphosphatase: Mag101_10510; nucleoside triphosphate pyrophosphatase: Mag101_04655.
* dTMP <=> Thymine. dTMP + H2O <=> Thymine + 2-Deoxy-D-ribose 1-phosphate (R12956, EC 3.2.2.10). Catalysed by pyrimidine/purine-5'-nucleotide nucleosidase: Mag101_06245.
* Thymidine <=> dTMP. dTMP + H2O <=> Thymidine + Orthophosphate (R01569, EC 3.1.3.5). Catalysed by 5'-nucleotidase: Mag101_08765.
* 7,8-Diaminononanoate <=> 8-Amino-7-(carboxyamino)nonanoate. 7,8-Diaminononanoate + CO2 <=> 8-Amino-7-(carboxyamino)nonanoate (R12933, EC 6.3.3.3). Catalysed by dethiobiotin synthetase: Mag101_01720.
* 3-Hydroxypimeloyl-CoA <=> 3-Oxopimeloyl-CoA. 3-Hydroxypimeloyl-CoA + NAD+ <=> 3-Oxopimeloyl-CoA + NADH + H+ (R05305, EC 1.1.1.35). Catalysed by 3-hydroxyacyl-CoA dehydrogenase / enoyl-CoA hydratase / 3-hydroxybutyryl-CoA epimerase: Mag101_11345; 3-hydroxyacyl-CoA dehydrogenase / enoyl-CoA hydratase / 3-hydroxybutyryl-CoA epimerase / enoyl-CoA isomerase: Mag101_06890.
* 3-Oxopimeloyl-CoA <=> Glutaryl-CoA. 3-Oxopimeloyl-CoA + CoA <=> Glutaryl-CoA + Acetyl-CoA (R05586, EC 2.3.1.16). Catalysed by acetyl-CoA acyltransferase: Mag101_06895.
* Biotin <=> Biotinyl-5'-AMP. ATP + Biotin <=> Diphosphate + Biotinyl-5'-AMP (R01074, EC 6.3.4.15). Catalysed by BirA family transcriptional regulator, biotin operon repressor / biotin---[acetyl-CoA-carboxylase] ligase: Mag101_14990.
* Biotinyl-5'-AMP <=> Holo-[carboxylase]. Biotinyl-5'-AMP + Apo-[carboxylase] <=> AMP + Holo-[carboxylase] (R05145, EC 6.3.4.15). Catalysed by BirA family transcriptional regulator, biotin operon repressor / biotin---[acetyl-CoA-carboxylase] ligase: Mag101_14990.
* Urea <=> HCO3-. Urea + 2 H2O <=> HCO3- + 2 Ammonia (R13420, EC 3.5.1.5). Catalysed by urease subunit alpha: Mag101_02805; urease subunit beta: Mag101_02800; urease subunit gamma: Mag101_02795.
* HCO3- <=> CO2. HCO3- + H+ <=> CO2 + H2O (R10092, EC 4.2.1.1). Catalysed by carbonic anhydrase: Mag101_05290, Mag101_12990.
* Starch <=> Dextrin. Starch <=> Dextrin + Maltose (R02112, EC 3.2.1.1). Catalysed by alpha-amylase: Mag101_11540, Mag101_15430.
* Maltodextrin <=> Maltose. Maltodextrin + H2O <=> Maltose (R11262, EC 3.2.1.1). Catalysed by alpha-amylase: Mag101_11540, Mag101_15430.
* Maltose <=> D-Glucose. Maltose + H2O <=> 2 D-Glucose (R00028, EC 3.2.1.20). Catalysed by alpha-glucosidase: Mag101_15240.
* S-Adenosyl-L-homocysteine <=> S-Inosyl-L-homocysteine. S-Adenosyl-L-homocysteine + H2O <=> S-Inosyl-L-homocysteine + Ammonia (R00193, EC 3.5.4.28). Catalysed by 5-methylthioadenosine/S-adenosylhomocysteine deaminase: Mag101_10170.
* 7,8-Dihydrobiopterin <=> Biopterin. 7,8-Dihydrobiopterin + NADP+ <=> Biopterin + NADPH + H+ (R12644, EC 1.5.1.33). Catalysed by pteridine reductase: Mag101_02035.
* Tetrahydrobiopterin <=> Biopterin. Tetrahydrobiopterin + 2 NADP+ <=> Biopterin + 2 NADPH + 2 H+ (R01812, EC 1.5.1.33). Catalysed by pteridine reductase: Mag101_02035.
* Tetrahydrobiopterin <=> 4a-Hydroxytetrahydrobiopterin. L-Phenylalanine + Tetrahydrobiopterin + Oxygen <=> L-Tyrosine + 4a-Hydroxytetrahydrobiopterin (R07211, EC 1.14.16.1). Catalysed by phenylalanine-4-hydroxylase: Mag101_09175.
* 4a-Hydroxytetrahydrobiopterin <=> Dihydrobiopterin. 4a-Hydroxytetrahydrobiopterin <=> Dihydrobiopterin + H2O (R04734, EC 4.2.1.96). Catalysed by 4a-hydroxytetrahydrobiopterin dehydratase: Mag101_05235.
* Tetrahydrobiopterin <=> 7,8-Dihydrobiopterin. Tetrahydrobiopterin + NADP+ <=> 7,8-Dihydrobiopterin + NADPH + H+ (R11765, EC 1.5.1.3, 1.5.1.33). Catalysed by dihydrofolate reductase: Mag101_02470; pteridine reductase: Mag101_02035.
* O-Acetyl-L-serine <=> S-Sulfo-L-cysteine. O-Acetyl-L-serine + Thiosulfate <=> S-Sulfo-L-cysteine + Acetate (R03132, EC 2.5.1.144). Catalysed by S-sulfo-L-cysteine synthase (O-acetyl-L-serine-dependent): Mag101_10520.
* Naringenin <=> Naringenin 7-O-beta-D-glucoside. Naringenin 7-O-beta-D-glucoside + H2O <=> Naringenin + beta-D-Glucose (R13081, EC 3.2.1.21). Catalysed by beta-glucosidase: Mag101_05015, Mag101_05395, Mag101_05405, Mag101_15460; beta-glucosidase: Mag101_00780.
* Tyramine <=> 4-Hydroxyphenylacetaldehyde. Tyramine + H2O + Oxygen <=> 4-Hydroxyphenylacetaldehyde + Ammonia + Hydrogen peroxide (R02382, EC 1.4.3.4). Catalysed by monoamine oxidase: Mag101_15875.
* L-2,4-Diaminobutanoate <=> 1,3-Diaminopropane. L-2,4-Diaminobutanoate <=> 1,3-Diaminopropane + CO2 (R07650, EC 4.1.1.86). Catalysed by L-2,4-diaminobutyrate decarboxylase: Mag101_00905.
* (S)-4-Hydroxymandelonitrile <=> Dhurrin. Dhurrin + H2O <=> (S)-4-Hydroxymandelonitrile + beta-D-Glucose (R10035, EC 3.2.1.21). Catalysed by beta-glucosidase: Mag101_05015, Mag101_05395, Mag101_05405, Mag101_15460; beta-glucosidase: Mag101_00780.
* N-Acylsphingosine <=> Glucosylceramide. Glucosylceramide + H2O <=> D-Glucose + N-Acylsphingosine (R01498, EC 3.2.1.45). Catalysed by glucosylceramidase: Mag101_04975.
* Reduced FMN <=> Prenylated FMNH2. Dimethylallyl phosphate + Reduced FMN <=> Prenylated FMNH2 + Orthophosphate (R11225, EC 2.5.1.129). Catalysed by flavin prenyltransferase: Mag101_13530.
* S-(Hydroxymethyl)glutathione <=> S-Formylglutathione. S-(Hydroxymethyl)glutathione + NAD+ <=> S-Formylglutathione + NADH + H+ (R06983, EC 1.1.1.284). Catalysed by S-(hydroxymethyl)glutathione dehydrogenase / alcohol dehydrogenase: Mag101_03300.
* S-Formylglutathione <=> Formate. S-Formylglutathione + H2O <=> Formate + Glutathione (R00527, EC 3.1.2.12). Catalysed by S-formylglutathione hydrolase: Mag101_03305.
* D-Galactaro-1,4-lactone <=> 5-Dehydro-4-deoxy-D-glucarate (R10847, EC 5.5.1.27). Catalysed by D-galactarolactone cycloisomerase: Mag101_05735.
* Molybdoenzyme molybdenum cofactor <=> Guanylyl molybdenum cofactor. Molybdoenzyme molybdenum cofactor + GTP <=> Guanylyl molybdenum cofactor + Diphosphate (R11581, EC 2.7.7.77). Catalysed by molybdenum cofactor guanylyltransferase: Mag101_03795.
* Molybdoenzyme molybdenum cofactor <=> Cytidylyl molybdenum cofactor. Molybdoenzyme molybdenum cofactor + CTP <=> Cytidylyl molybdenum cofactor + Diphosphate (R11582, EC 2.7.7.76). Catalysed by molybdenum cofactor cytidylyltransferase: Mag101_05830, Mag101_12235.
* Dopamine <=> 3,4-Dihydroxyphenylacetaldehyde. Dopamine + H2O + Oxygen <=> 3,4-Dihydroxyphenylacetaldehyde + Ammonia + Hydrogen peroxide (R04300, EC 1.4.3.4). Catalysed by monoamine oxidase: Mag101_15875.
* 3-Methoxytyramine <=> 3-Methoxy-4-hydroxyphenylacetaldehyde. 3-Methoxytyramine + H2O + Oxygen <=> 3-Methoxy-4-hydroxyphenylacetaldehyde + Hydrogen peroxide + Ammonia (R04890, EC 1.4.3.4). Catalysed by monoamine oxidase: Mag101_15875.
* 5-Oxoproline <=> L-Glutamate. ATP + 5-Oxoproline + 2 H2O <=> ADP + Orthophosphate + L-Glutamate (R00251, EC 3.5.2.9). Catalysed by 5-oxoprolinase (ATP-hydrolysing) subunit A: Mag101_14695; 5-oxoprolinase (ATP-hydrolysing) subunit B: Mag101_14700; 5-oxoprolinase (ATP-hydrolysing) subunit C: Mag101_06105, Mag101_14705.
* Propanoate <=> Propanoyl-CoA. ATP + Propanoate + CoA <=> AMP + Diphosphate + Propanoyl-CoA (R00925, EC 6.2.1.1). Catalysed by acetyl-CoA synthetase: Mag101_16170.
* Propanoate <=> Propanoyl phosphate. ATP + Propanoate <=> ADP + Propanoyl phosphate (R01353, EC 2.7.2.1). Catalysed by acetate kinase: Mag101_08705.
* D-Tagatose 6-phosphate <=> D-Tagatose 1,6-bisphosphate. D-Tagatose 6-phosphate + ATP <=> D-Tagatose 1,6-bisphosphate + ADP (R03236, EC 2.7.1.11). Catalysed by ATP-dependent phosphofructokinase / diphosphate-dependent phosphofructokinase: Mag101_13540.
* myo-Inositol 4-phosphate <=> myo-Inositol. myo-Inositol 4-phosphate + H2O <=> myo-Inositol + Orthophosphate (R01186, EC 3.1.3.25). Catalysed by myo-inositol-1(or 4)-monophosphatase: Mag101_13170.
* 4-Aminobutyraldehyde <=> 4-Aminobutanoate. 4-Aminobutyraldehyde + NADP+ + H2O <=> 4-Aminobutanoate + NADPH + H+ (R01986, EC 1.2.1.3). Catalysed by aldehyde dehydrogenase (NAD+): Mag101_00170, Mag101_11055.
* 4-Aminobutyraldehyde <=> 4-Aminobutanoate. 4-Aminobutyraldehyde + NAD+ + H2O <=> 4-Aminobutanoate + NADH + H+ (R02549, EC 1.2.1.3, 1.2.1.-). Catalysed by aldehyde dehydrogenase (NAD+): Mag101_00170, Mag101_11055; 4-guanidinobutyraldehyde dehydrogenase / NAD-dependent aldehyde dehydrogenase: Mag101_02170.
* Putrescine <=> 4-Aminobutyraldehyde. Putrescine + Pyruvate <=> 4-Aminobutyraldehyde + L-Alanine (R08714, EC 2.6.1.113). Catalysed by putrescine---pyruvate transaminase: Mag101_06070, Mag101_10325.
* Agmatine <=> N1-[(S)-3-amino-3-carboxypropyl]agmatine. N1-[(S)-3-amino-3-carboxypropyl]agmatine + NADP+ + H2O <=> Agmatine + L-Aspartate 4-semialdehyde + NADPH + H+ (R13291, EC 1.5.1.55). Catalysed by carboxyaminopropylagmatine dehydrogenase: Mag101_16210.
* N1-[(S)-3-amino-3-carboxypropyl]agmatine <=> N1-(3-Aminopropyl)agmatine. N1-[(S)-3-amino-3-carboxypropyl]agmatine <=> N1-(3-Aminopropyl)agmatine + CO2 (R13284, EC 4.1.1.127). Catalysed by carboxyaminopropylagmatine decarboxylase: Mag101_16215.
* N1-(3-Aminopropyl)agmatine <=> Spermidine. N1-(3-Aminopropyl)agmatine + H2O <=> Spermidine + Urea (R10347, EC 3.5.3.24). Catalysed by N1-aminopropylagmatine ureohydrolase: Mag101_16220.
* L-Noradrenaline <=> 3,4-Dihydroxymandelaldehyde. L-Noradrenaline + H2O + Oxygen <=> 3,4-Dihydroxymandelaldehyde + Ammonia + Hydrogen peroxide (R02532, EC 1.4.3.4). Catalysed by monoamine oxidase: Mag101_15875.
* 3,4-Dihydroxymandelaldehyde <=> L-Adrenaline. L-Adrenaline + H2O + Oxygen <=> 3,4-Dihydroxymandelaldehyde + Methylamine + Hydrogen peroxide (R02919, EC 1.4.3.4). Catalysed by monoamine oxidase: Mag101_15875.
* L-Metanephrine <=> 3-Methoxy-4-hydroxyphenylglycolaldehyde. L-Metanephrine + H2O + Oxygen <=> 3-Methoxy-4-hydroxyphenylglycolaldehyde + Hydrogen peroxide + Methylamine (R04894, EC 1.4.3.4). Catalysed by monoamine oxidase: Mag101_15875.
* 3,4-Dihydroxymandelaldehyde <=> 3,4-Dihydroxyphenylethyleneglycol. 3,4-Dihydroxyphenylethyleneglycol + NAD+ <=> 3,4-Dihydroxymandelaldehyde + NADH + H+ (R04880, EC 1.1.1.1). Catalysed by S-(hydroxymethyl)glutathione dehydrogenase / alcohol dehydrogenase: Mag101_03300.
* L-Normetanephrine <=> 3-Methoxy-4-hydroxyphenylglycolaldehyde. L-Normetanephrine + H2O + Oxygen <=> 3-Methoxy-4-hydroxyphenylglycolaldehyde + Ammonia + Hydrogen peroxide (R04893, EC 1.4.3.4). Catalysed by monoamine oxidase: Mag101_15875.
* L-Glutamate 5-semialdehyde <=> L-Glutamate. L-Glutamate 5-semialdehyde + NAD+ + H2O <=> L-Glutamate + NADH + H+ (R00245, EC 1.2.1.88). Catalysed by RHH-type transcriptional regulator, proline utilization regulon repressor / proline dehydrogenase / delta 1-pyrroline-5-carboxylate dehydrogenase: Mag101_09360.
* 3'-Phosphoadenylyl sulfate <=> Adenylyl sulfate. 3'-Phosphoadenylyl sulfate + H2O <=> Adenylyl sulfate + Orthophosphate (R00508, EC 3.1.3.7). Catalysed by 3'(2'), 5'-bisphosphate nucleotidase: Mag101_16745.
* Lactose <=> alpha-D-Glucose + D-Galactose. Lactose + H2O <=> alpha-D-Glucose + D-Galactose (R01678, EC 3.2.1.23). Catalysed by beta-galactosidase: Mag101_05945.
* sn-Glycerol 3-phosphate <=> Glycerone phosphate. sn-Glycerol 3-phosphate + NAD+ <=> Glycerone phosphate + NADH + H+ (R00842, EC 1.1.1.94). Catalysed by glycerol-3-phosphate dehydrogenase (NAD(P)+): Mag101_11710.
* sn-Glycerol 3-phosphate <=> Glycerone phosphate. sn-Glycerol 3-phosphate + NADP+ <=> Glycerone phosphate + NADPH + H+ (R00844, EC 1.1.1.94). Catalysed by glycerol-3-phosphate dehydrogenase (NAD(P)+): Mag101_11710.
* sn-Glycerol 3-phosphate <=> Glycerol. ATP + Glycerol <=> ADP + sn-Glycerol 3-phosphate (R00847, EC 2.7.1.30). Catalysed by glycerol kinase: Mag101_12185.
* sn-Glycerol 3-phosphate <=> Glycerone phosphate. sn-Glycerol 3-phosphate + FAD <=> Glycerone phosphate + FADH2 (R00848, EC 1.1.5.3). Catalysed by glycerol-3-phosphate dehydrogenase: Mag101_04195.
